One subsystem of MAGs_co_7478 (ParkinsonLab/ChickenGIT_modeling), a genome-scale metabolic model of an organism or community that the file does not name: 8 reactions and 1 gene.

reaction | equation | compartment | EC | gene rule | PMID
chitobiose N-acetylglucosaminohydrolase | H2O + Chitobiose => 2 N-Acetyl-D-glucosamine | cytosol | 3.2.1.52, 3.2.1.29, 3.2.1.30 | MAGs_co_7478_fna154_608_2068 | -
beta-D-Galactosyl-1,4-beta-D-glucosylceramide N-acetylhexosaminohydrolase | H2O + GA2 => LacCer + N-Acetyl-D-chondrosamine | cytosol | 3.2.1.52, 3.2.1.29, 3.2.1.30 | MAGs_co_7478_fna154_608_2068 | -
Trihexosylceramide N-acetylhexosaminohydrolase | H2O + Globoside => N-Acetyl-D-chondrosamine + Trihexosylceramide | cytosol | 3.2.1.52, 3.2.1.29, 3.2.1.30 | MAGs_co_7478_fna154_608_2068 | -
N-Acetyl-D-galactosaminyl-(N-acetylneuraminyl)-D-galactosyl-D- glucosylceramide N-acetylhexosaminohydrolase | H2O + GM2 => N-Acetyl-D-chondrosamine + GM3 | cytosol | 3.2.1.52, 3.2.1.29, 3.2.1.30 | MAGs_co_7478_fna154_608_2068 | -
chitobiose N-acetylglucosaminohydrolase | H2O + Chitobiose => 2 N-Acetyl-beta-D-glucosamine | cytosol | 3.2.1.52, 3.2.1.29, 3.2.1.30 | MAGs_co_7478_fna154_608_2068 | -
beta-D-Galactosyl-1,4-beta-D-glucosylceramide N-acetylhexosaminohydrolase | H2O + GA2 => LacCer + N-Acetyl-beta-D-galactosamine | cytosol | 3.2.1.52, 3.2.1.29, 3.2.1.30 | MAGs_co_7478_fna154_608_2068 | -
Trihexosylceramide N-acetylhexosaminohydrolase | H2O + Globoside => Trihexosylceramide + N-Acetyl-beta-D-galactosamine | cytosol | 3.2.1.52, 3.2.1.29, 3.2.1.30 | MAGs_co_7478_fna154_608_2068 | -
N-Acetyl-D-galactosaminyl-(N-acetylneuraminyl)-D-galactosyl-D- glucosylceramide N-acetylhexosaminohydrolase | H2O + GM2 => GM3 + N-Acetyl-beta-D-galactosamine | cytosol | 3.2.1.52, 3.2.1.29, 3.2.1.30 | MAGs_co_7478_fna154_608_2068 | -

Subsystem: peptidoglycan recycling II